Path2Models BMID000000142736: Pentose and glucuronate interconversions
Organism: Mycoplasma hyorhinis (strain MCLD)
3 reactions and 3 genes.
The model assigns no subsystems; reactions are grouped by the KEGG pathway of their KEGG reaction, so a group may be only a fragment of its pathway. Arrows are two-way because the pipeline did not curate directions.

1. D-Ribulose-5-phosphate 3-epimerase, EC 5.1.3.1
   D-xylulose 5-phosphate(2-) <-> D-ribulose 5-phosphate(2-)  (intracellular)
   Genes: SRH_03825

2. 3-dehydro-L-gulonate-6-phosphate carboxy-lyase, EC 4.1.1.85
   H(+) + 3-dehydro-L-gulonate 6-phosphate <-> L-xylulose 5-phosphate(2-) + CO(2)  (intracellular)
   Genes: SRH_03610

3. L-ribulose-5-phosphate 3-epimerase, EC 5.-.-.-, 5.1.3.1, 5.1.3.22
   L-xylulose 5-phosphate(2-) <-> L-ribulose 5-phosphate(2-)  (intracellular)
   Genes: SRH_03615